Fatty acid elongation in Lactobacillus sp. HMSC066G01
Subsystem of Lactobacillus sp. HMSC066G01 (Tjmoutinho/Lactobacillus), a genome-scale metabolic model of Lactobacillus sp. HMSC066G01. It holds 6 reactions and 1 gene.
The model file names no subsystems; reactions are grouped by the subsystem or pathway that their identifiers have in BiGG, VMH, KEGG or MetaCyc, so a group may be only a fragment of its pathway.

1. Hexanoyl-CoA:acetyl-CoA C-acyltransferase, EC 2.3.1.16
   Acetyl-CoA + Hexanoyl-CoA ⇌ CoA + 3-Oxooctanoyl-CoA  (cytosol)
   Genes: 1739342_._3_._peg_._1940

2. Octanoyl-CoA:acetyl-CoA C-acyltransferase, EC 2.3.1.16
   Acetyl-CoA + Octanoyl-CoA ⇌ CoA + 3-Oxodecanoyl-CoA  (cytosol)
   Genes: 1739342_._3_._peg_._1940

3. myristoyl-CoA:acetylCoA C-myristoyltransferase, EC 2.3.1.155, 2.3.1.16
   Acetyl-CoA + Myristoyl-CoA ⇌ CoA + 3-Oxopalmitoyl-CoA  (cytosol)
   Genes: 1739342_._3_._peg_._1940

4. Decanoyl-CoA:acetyl-CoA C-acyltransferase, EC 2.3.1.16
   Acetyl-CoA + Decanoyl-CoA ⇌ CoA + 3-Oxododecanoyl-CoA  (cytosol)
   Genes: 1739342_._3_._peg_._1940

5. butanoyl-CoA:acetyl-CoA C-butanoyltransferase, EC 2.3.1.16, 2.3.1.9
   Acetyl-CoA + Butyryl-CoA ⇌ CoA + 3-Oxohexanoyl-CoA  (cytosol)
   Genes: 1739342_._3_._peg_._1940 or 1739342_._3_._peg_._1940

6. Lauroyl-CoA:acetyl-CoA C-acyltransferase, EC 2.3.1.16
   Acetyl-CoA + Lauroyl-CoA ⇌ CoA + 3-Oxotetradecanoyl-CoA  (cytosol)
   Genes: 1739342_._3_._peg_._1940